SRR9220596.asm1 (Gibbons-Lab/2021_microbiome_course_data): Fatty acid activation
Organism: an organism or community that the file does not name
7 reactions and 7 genes.
The model file names no subsystems; reactions are grouped by the subsystem or pathway that their identifiers have in BiGG, VMH, KEGG or MetaCyc, so a group may be only a fragment of its pathway.

1. Fatty acid  CoA ligase  hexadecanoate, EC 6.2.1.3
   ATP + CoA + Hexadecanoate (n-C16:0) -> AMP + Palmitoyl-CoA (n-C16:0CoA) + Diphosphate  (cytosol)
   Genes: k141_0_88 or k141_130_40 or k141_62_15 or k141_90_11 or k141_90_577
   Rhea 30751, 30752; KEGG R01280; MetaNetX MNXR99153

2. Fatty acid  CoA ligase  hexadecenoate
   ATP + CoA + Hexadecenoate (n-C16:1) -> AMP + Hexadecenoyl-CoA (n-C16:1CoA) + Diphosphate  (cytosol)
   Genes: k141_0_88 or k141_130_40 or k141_90_11 or k141_90_577
   MetaNetX MNXR99156

3. Fatty acid  CoA ligase  octadecanoate, EC 6.2.1.3
   ATP + CoA + Octadecanoate (n-C18:0) -> AMP + Diphosphate + Stearoyl-CoA (n-C18:0CoA)  (cytosol)
   Genes: k141_130_40 or k141_90_11 or k141_90_577
   Rhea 33615, 33616; MetaNetX MNXR99164

4. Fatty acid  CoA ligase  octadecenoate
   ATP + CoA + Octadecenoate (n-C18:1) -> AMP + Octadecenoyl-CoA (n-C18:1CoA) + Diphosphate  (cytosol)
   Genes: k141_0_88 or k141_130_40 or k141_180_13 or k141_62_15 or k141_90_11 or k141_90_471 or k141_90_577
   MetaNetX MNXR99168

5. Fatty-acid--CoA ligase
   ATP + CoA + Vaccenic acid -> AMP + Diphosphate + Vaccenyl coenzyme A  (cytosol)
   Genes: k141_90_11 or k141_90_471
   MetaNetX MNXR99170

6. Linoleic acid:CoA ligase (AMP-forming), EC 6.2.1.3
   ATP + CoA + Linoleic acid (all cis C18:2) n-6 -> AMP + Linoleic coenzyme A + Diphosphate  (cytosol)
   Genes: k141_130_40 or k141_90_11 or k141_90_577
   Rhea 33651, 33652; MetaNetX MNXR99175

7. Fatty-acid--CoA ligase (octanoate), EC 6.2.1.3
   ATP + CoA + Octanoate (n-C8:0) -> AMP + Octanoyl-CoA (n-C8:0CoA) + Diphosphate  (cytosol)
   Genes: k141_130_40 or k141_62_15 or k141_90_11 or k141_90_577
   Rhea 33631, 33632; MetaNetX MNXR99205